iBif452 (SophiaSantos/DesignOptimizationMicrobialCommunities): Oxidative Phosphorylation
Organism: an organism or community that the file does not name
3 reactions.
The model file names no subsystems; reactions are grouped by the subsystem or pathway that their identifiers have in BiGG, VMH, KEGG or MetaCyc, so a group may be only a fragment of its pathway.

- Ubiquinone-8_C49H74O4 + Succinate_C4H6O4 → Fumarate + Ubiquinol-8_C49H76O4 in the cytosol. Succinate dehydrogenase (irreversible), no gene assigned.
- 4 H+ [extra Cellular] + Phosphate_H3O4P [cytosol] + ADP_C10H15N5O10P2 [cytosol] → H2O_H2O [cytosol] + 3 H+ [cytosol] + ATP [cytosol]. ATP synthase (four protons for one ATP) (EC 3.6.3.14), no gene assigned. Closed in the default model.
- H+ + Oxidized thioredoxin_X + NADPH_C21H30N7O17P3 → NADP+_C21H28N7O17P3 + Reduced thioredoxin_XH2 in the cytosol. Thioredoxin reductase (NADPH) (EC 1.6.4.5, 1.8.1.9), no gene assigned.